Nucleotide Salvage Pathway in an organism or community that the file does not name
Subsystem of SRR9275259.asm1 (Gibbons-Lab/2021_microbiome_course_data), a genome-scale metabolic model of an organism or community that the file does not name. It holds 97 reactions and 40 genes.
The model file names no subsystems; reactions are grouped by the subsystem or pathway that their identifiers have in BiGG, VMH, KEGG or MetaCyc, so a group may be only a fragment of its pathway.

reaction | equation | compartment | EC | gene rule | PMID
3NTD2pp: 3'-nucleotidase (UMP) (periplasm) | 3 UMP + H2O => Phosphate + Uridine | periplasm | 3.1.3.6 | k141_1617_151 | -
3NTD4pp: 3'-nucleotidase (CMP) (periplasm) | 3 CMP + H2O => Cytidine + Phosphate | periplasm | 3.1.3.6 | k141_1617_151 | -
3NTD7pp: 3'-nucleotidase (AMP) (periplasm) | 3 AMP + H2O => Adenosine + Phosphate | periplasm | 3.1.3.6 | k141_1617_151 | -
3NTD9pp: 3'-nucleotidase (GMP) (periplasm) | Guanosine 3 phosphate + H2O => Guanosine + Phosphate | periplasm | 3.1.3.6 | k141_1617_151 | -
ADK1: Adenylate kinase | AMP + ATP <=> 2 ADP | cytosol | 2.7.4.3 | k141_183_102 | -
ADK3: Adentylate kinase (GTP) | AMP + GTP <=> ADP + GDP | cytosol | 2.7.4.10, 2.7.4.4 | k141_183_102 | -
ADNCYC: Adenylate cyclase | ATP => CAMP + Diphosphate | cytosol | 4.6.1.1 | k141_1464_392 | -
PDE1: 3',5'-cyclic-nucleotide phosphodiesterase | CAMP + H2O => AMP + H+ | cytosol | 3.1.4.17, 3.1.4.53 | - | -
ADPRDP: ADPribose diphosphatase | ADPribose + H2O => AMP + 2 H+ + Alpha-D-Ribose 5-phosphate | cytosol | 3.6.1.13 | k141_1464_368 or k141_1464_372 | -
ADPT: Adenine phosphoribosyltransferase | Adenine + 5-Phospho-alpha-D-ribose 1-diphosphate => AMP + Diphosphate | cytosol | 2.4.2.7, 2.4.2.8 | k141_1527_89 or k141_1612_10 | -
AP4AS: Ap4A synthetase | 2 ATP + H+ => P1,P4-Bis(5'-adenosyl) tetraphosphate + Diphosphate | cytosol | 2.7.7 | k141_183_152 | -
AP4AH: Ap4A hydrolase | P1,P4-Bis(5'-adenosyl) tetraphosphate + H2O => 2 ADP + 2 H+ | cytosol | 3.6.1.41 | k141_860_45 | -
ATPHs: ATP amine hydrolysis (spontaneous) | ATP + H2O + H+ => ITP + Ammonium | cytosol | 3.5.4.17, 3.5.4.18 | none (spontaneous) | -
ADK4: Adentylate kinase (ITP) | AMP + ITP <=> ADP + IDP | cytosol | - | k141_183_102 | -
NTPP9: Nucleoside triphosphate pyrophosphorylase (itp) | H2O + ITP => H+ + IMP + Diphosphate | cytosol | 3.6.1.-, 3.6.1.8, 3.6.1.9 | k141_598_160 | -
NTD11: 5'-nucleotidase (IMP) | H2O + IMP => Inosine + Phosphate | cytosol | 3.1.3.5, 3.1.3.99 | k141_183_135 | -
INSH: Inosine hydrolase | H2O + Inosine => Hypoxanthine + D-Ribose | cytosol | 3.2.2.1, 3.2.2.2, 3.2.2.8 | k141_1464_66 or k141_87_2 | -
HXPRT: Hypoxanthine phosphoribosyltransferase (Hypoxanthine) | Hypoxanthine + 5-Phospho-alpha-D-ribose 1-diphosphate => IMP + Diphosphate | cytosol | 2.4.2.8 | k141_1527_89 | -
PUNP6: Purine-nucleoside phosphorylase (Deoxyinosine) | Deoxyinosine + Phosphate <=> 2-Deoxy-D-ribose 1-phosphate + Hypoxanthine | cytosol | 2.4.2.1, 2.4.2.4 | - | -
TMDPP: Thymidine phosphorylase | Phosphate + Thymidine <=> 2-Deoxy-D-ribose 1-phosphate + Thymine | cytosol | 2.4.2.2, 2.4.2.4 | - | -
CYTK1: Cytidylate kinase (CMP) | ATP + CMP <=> ADP + CDP | cytosol | 2.7.4.14, 2.7.4.25 | k141_1612_18 | -
NDPK3: Nucleoside-diphosphate kinase (ATP:CDP) | ATP + CDP <=> ADP + CTP | cytosol | 2.7.4.6 | k141_183_102 | -
NTP5: Nucleoside-triphosphatase (CTP) | CTP + H2O => CDP + H+ + Phosphate | cytosol | 3.6.1.15, 3.6.1.5 | k141_598_159 | -
PYK4: Pyruvate kinase(4) | CDP + H+ + Phosphoenolpyruvate => CTP + Pyruvate | cytosol | 2.7.1.40 | k141_1464_367 | -
NTPP4: Nucleoside triphosphate pyrophosphorylase (ctp) | CTP + H2O => CMP + H+ + Diphosphate | cytosol | 3.6.1.65, 3.6.1.8, 3.6.1.9 | k141_1464_188 or k141_76_36 | -
RNTR3: Ribonucleoside triphosphate reductase  CTP | CTP + Reduced thioredoxin => DCTP + H2O + Oxidized thioredoxin | cytosol | 1.17.4.2 | k141_1464_7 or k141_1464_70 or (k141_1464_70 and k141_1464_71) | -
DCTPD: DCTP deaminase | DCTP + H2O + H+ => DUTP + Ammonium | cytosol | 3.5.4.13 | k141_277_89 | -
DUTPDP: DUTP diphosphatase | DUTP + H2O => DUMP + H+ + Diphosphate | cytosol | 3.6.1.-, 3.6.1.23, 3.6.1.9 | k141_598_160 or k141_97_4 | -
NTD1: 5'-nucleotidase (dUMP) | DUMP + H2O => Deoxyuridine + Phosphate | cytosol | 3.1.3.5, 3.1.3.89 | k141_183_135 | -
DURIK1: Deoxyuridine kinase (ATP:Deoxyuridine) | ATP + Deoxyuridine => ADP + DUMP + H+ | cytosol | 2.7.1.145, 2.7.1.21 | - | -
TMDS: Thymidylate synthase | DUMP + 5,10-Methylenetetrahydrofolate => 7,8-Dihydrofolate + DTMP | cytosol | 2.1.1.45 | k141_183_164 | -
DTMPK: DTMP kinase | ATP + DTMP <=> ADP + DTDP | cytosol | 2.7.4.12, 2.7.4.13, 2.7.4.9 | k141_1617_89 | -
NDPK4: Nucleoside-diphosphate kinase (ATP:dTDP) | ATP + DTDP <=> ADP + DTTP | cytosol | 2.7.4.6 | k141_183_102 | -
NTD5: 5'-nucleotidase (dTMP) | DTMP + H2O => Phosphate + Thymidine | cytosol | 3.1.3.35, 3.1.3.5, 3.1.3.89 | k141_183_135 | -
TMDK1: Thymidine kinase (ATP:thymidine) | ATP + Thymidine => ADP + DTMP + H+ | cytosol | 2.7.1.145, 2.7.1.21 | k141_1617_89 | -
URIDK2r: Uridylate kinase (dUMP) | ATP + DUMP <=> ADP + DUDP | cytosol | 2.7.4.13, 2.7.4.4, 2.7.4.9 | k141_1612_18 or k141_1617_89 or k141_1643_77 | -
NDPK6: Nucleoside-diphosphate kinase (ATP:dUDP) | ATP + DUDP <=> ADP + DUTP | cytosol | 2.7.4.6 | k141_183_102 | -
NDPK7: Nucleoside-diphosphate kinase (ATP:dCDP) | ATP + DCDP <=> ADP + DCTP | cytosol | 2.7.4.6 | k141_183_102 | -
NTPP3: Nucleoside triphosphate pyrophosphorylase (dctp) | DCTP + H2O => DCMP + H+ + Diphosphate | cytosol | 3.6.1.12, 3.6.1.65, 3.6.1.9 | k141_1464_188 or k141_76_36 | -
CYTK2: Cytidylate kinase (dCMP) | ATP + DCMP <=> ADP + DCDP | cytosol | 2.7.4.13, 2.7.4.14, 2.7.4.25 | k141_1612_18 | -
NTD3: 5'-nucleotidase (dCMP) | DCMP + H2O => Deoxycytidine + Phosphate | cytosol | 3.1.3.5, 3.1.3.89 | k141_183_135 | -
RNTR3c: Ribonucleoside-triphosphate reductase (CTP) (flavodoxin) | CTP + Flavodoxin (reduced) - obsolete => DCTP + Flavodoxin (oxidized) - obsolete + H2O | cytosol | - | k141_1464_70 or (k141_1464_70 and k141_1464_71) | -
RNDR3: Ribonucleoside-diphosphate reductase (CDP) | CDP + Reduced thioredoxin => DCDP + H2O + Oxidized thioredoxin | cytosol | 1.17.4.1 | k141_1464_7 or k141_183_20 or (k141_183_19 and k141_183_20) | -
RNDR3b: Ribonucleoside-diphosphate reductase (CDP) (glutaredoxin) | CDP + Glutaredoxin (reduced) => DCDP + Glutaredoxin (oxidized) + H2O | cytosol | - | k141_183_19 and k141_183_20 | -
DADK: Deoxyadenylate kinase | ATP + DAMP <=> ADP + DADP | cytosol | 2.7.4.11, 2.7.4.13, 2.7.4.3 | k141_183_102 | -
NDPK8: Nucleoside-diphosphate kinase (ATP:dADP) | ATP + DADP <=> ADP + DATP | cytosol | 2.7.4.6 | k141_183_102 | -
DATPHs: DATP amine hydrolysis (spontaneous) | DATP + H2O + H+ => DITP(4-) + Ammonium | cytosol | - | none (spontaneous) | -
NTPP10: Nucleoside triphosphate pyrophosphorylase (ditp) | DITP(4-) + H2O => DIMP C10H12N4O7P + H+ + Diphosphate | cytosol | 3.6.1.-, 3.6.1.66 | k141_598_160 | -
NTD12: 5'-nucleotidase (dIMP) | DIMP C10H12N4O7P + H2O => Deoxyinosine + Phosphate | cytosol | - | - | -
DURADx: Dihydrouracil dehydrogenase (NAD) | 5,6-dihydrouracil + NAD+ <=> H+ + NADH + Uracil | cytosol | 1.3.1.1 | k141_76_44 | -
UPPRT: Uracil phosphoribosyltransferase | 5-Phospho-alpha-D-ribose 1-diphosphate + Uracil => Diphosphate + UMP | cytosol | 2.4.2.9 | k141_199_9 | -
NTD2: 5'-nucleotidase (UMP) | H2O + UMP => Phosphate + Uridine | cytosol | 3.1.3.5 | k141_183_135 | -
UMPK: UMP kinase | ATP + UMP <=> ADP + UDP | cytosol | 2.7.4.14, 2.7.4.22, 2.7.4.4 | k141_1612_18 or k141_1643_77 or (k141_1612_18 and k141_1643_77) | -
GTPH1: GTP diphosphohydrolase | GTP + 2 H2O => GMP + 2 H+ + 2 Phosphate | cytosol | 3.6.1.5 | k141_97_3 | -
GK1: Guanylate kinase (GMP:ATP) | ATP + GMP <=> ADP + GDP | cytosol | 2.7.4.8 | k141_97_41 | -
NTD9: 5'-nucleotidase (GMP) | GMP + H2O => Guanosine + Phosphate | cytosol | 3.1.3.5 | k141_183_135 | -
GTPHs: GTP amine hydrolysis (spontaneous) | GTP + H2O + H+ => Ammonium + XTP | cytosol | - | none (spontaneous) | -
NTPP11: Nucleoside triphosphate pyrophosphorylase (xtp) | H2O + XTP => H+ + Diphosphate + Xanthosine 5'-phosphate | cytosol | 3.6.1.-, 3.6.1.66 | k141_598_160 | -
NTD10: 5'-nucleotidase (XMP) | H2O + Xanthosine 5'-phosphate => Phosphate + Xanthosine | cytosol | 3.1.3.5 | k141_183_135 | -
XTSNH: Xanthosine hydrolase | H2O + Xanthosine => D-Ribose + Xanthine | cytosol | 3.2.2.1 | k141_1464_66 or k141_87_2 | -
XPPT: Xanthine phosphoribosyltransferase | 5-Phospho-alpha-D-ribose 1-diphosphate + Xanthine => Diphosphate + Xanthosine 5'-phosphate | cytosol | 2.4.2.22, 2.4.2.8 | k141_1527_89 or k141_860_76 | -
GUAD: Guanine deaminase | Guanine + H2O + H+ => Ammonium + Xanthine | cytosol | 3.5.4.3 | k141_277_92 | -
GUAPRT: Guanine phosphoribosyltransferase | Guanine + 5-Phospho-alpha-D-ribose 1-diphosphate => GMP + Diphosphate | cytosol | 2.4.2.22, 2.4.2.7, 2.4.2.8 | k141_1527_89 or k141_1612_10 | -
NDPK1: Nucleoside-diphosphate kinase (ATP:GDP) | ATP + GDP <=> ADP + GTP | cytosol | 2.7.4.6 | k141_183_102 | -
NDPK2: Nucleoside-diphosphate kinase (ATP:UDP) | ATP + UDP <=> ADP + UTP | cytosol | 2.7.4.6 | k141_183_102 | -
NTPP8: Nucleoside triphosphate pyrophosphorylase (utp) | H2O + UTP => H+ + Diphosphate + UMP | cytosol | 3.6.1.8, 3.6.1.9 | k141_598_160 | -
RNTR4: Ribonucleoside triphosphate reductase  UTP | Reduced thioredoxin + UTP => DUTP + H2O + Oxidized thioredoxin | cytosol | 1.17.4.2 | k141_1464_7 or k141_1464_70 or (k141_1464_70 and k141_1464_71) | -
RNTR4c: Ribonucleoside-triphosphate reductase (UTP) (flavodoxin) | Flavodoxin (reduced) - obsolete + UTP => DUTP + Flavodoxin (oxidized) - obsolete + H2O | cytosol | - | k141_1464_70 or (k141_1464_70 and k141_1464_71) | -
NNATr: Nicotinate-nucleotide adenylyltransferase | ATP + H+ + Nicotinate D-ribonucleotide <=> Deamino-NAD+ + Diphosphate | cytosol | 2.7.7.1, 2.7.7.18 | k141_1643_18 | -
NTD2pp: 5'-nucleotidase (UMP) | H2O + UMP => Phosphate + Uridine | periplasm | 3.1.3.5 | k141_1617_151 | -
NTD4: 5'-nucleotidase (CMP) | CMP + H2O => Cytidine + Phosphate | cytosol | 3.1.3.5, 3.1.3.91 | k141_183_135 | -
NTD4pp: 5'-nucleotidase (CMP) | CMP + H2O => Cytidine + Phosphate | periplasm | 3.1.3.5, 3.1.3.91 | k141_1617_151 | -
NTD6: 5'-nucleotidase (dAMP) | DAMP + H2O => Deoxyadenosine + Phosphate | cytosol | 3.1.3.5, 3.1.3.89 | k141_183_135 | -
NTD7: 5'-nucleotidase (AMP) | AMP + H2O => Adenosine + Phosphate | cytosol | 3.1.3.5 | k141_183_135 | -
ADNK1: Adenosine kinase | Adenosine + ATP => ADP + AMP + H+ | cytosol | 2.7.1.20, 2.7.1.74 | k141_183_102 | -
NTD7pp: 5'-nucleotidase (AMP) | AMP + H2O => Adenosine + Phosphate | periplasm | 3.1.3.5 | k141_1617_151 | -
NTD9pp: 5'-nucleotidase (GMP) | GMP + H2O => Guanosine + Phosphate | periplasm | 3.1.3.5 | k141_1617_151 | -
NTP3: Nucleoside-triphosphatase (GTP) | GTP + H2O => GDP + H+ + Phosphate | cytosol | 3.6.1.15, 3.6.1.5, 3.6.5.1, 3.6.5.2, 3.6.5.3, 3.6.5.4, 3.6.5.5, 3.6.5.6 | k141_1464_154 or k141_183_117 or k141_97_50 or (k141_97_49 and k141_97_50) | -
NTPP2: Nucleoside triphosphate pyrophosphorylase (gtp) | GTP + H2O => GMP + H+ + Diphosphate | cytosol | 3.6.1.-, 3.6.1.8, 3.6.1.9 | k141_183_20 or k141_598_160 or k141_76_36 | -
NTPTP2: Nucleoside triphosphate tripolyhydrolase | GTP + H2O => Guanosine + Inorganic triphosphate | cytosol | - | k141_97_92 | -
PYK2: Pyruvate kinase(2) | H+ + Phosphoenolpyruvate + UDP => Pyruvate + UTP | cytosol | 2.7.1.40 | k141_1464_367 | -
PYK3: Pyruvate kinase(3) | GDP + H+ + Phosphoenolpyruvate => GTP + Pyruvate | cytosol | 2.7.1.40 | k141_1464_367 | -
RNDR1: Ribonucleoside-diphosphate reductase (ADP) | ADP + Reduced thioredoxin => DADP + H2O + Oxidized thioredoxin | cytosol | 1.17.4.1 | k141_1464_7 or k141_183_20 or (k141_183_19 and k141_183_20) | -
RNDR1b: Ribonucleoside-diphosphate reductase (ADP) (glutaredoxin) | ADP + Glutaredoxin (reduced) => DADP + Glutaredoxin (oxidized) + H2O | cytosol | - | k141_183_19 and k141_183_20 | -
RNDR2: Ribonucleoside-diphosphate reductase (GDP) | GDP + Reduced thioredoxin => DGDP + H2O + Oxidized thioredoxin | cytosol | 1.17.4.1 | k141_1464_7 or k141_183_20 or (k141_183_19 and k141_183_20) | -
DGK1: Deoxyguanylate kinase (dGMP:ATP) | ATP + DGMP <=> ADP + DGDP | cytosol | 2.7.4.12, 2.7.4.13, 2.7.4.8 | k141_97_41 | -
NDPK5: Nucleoside-diphosphate kinase (ATP:dGDP) | ATP + DGDP <=> ADP + DGTP | cytosol | 2.7.4.6 | k141_183_102 | -
NTPP1: Nucleoside triphosphate pyrophosphorylase (dgtp) | DGTP + H2O => DGMP + H+ + Diphosphate | cytosol | 3.6.1.-, 3.6.1.19, 3.6.1.9 | k141_598_160 or k141_76_36 | -
NTD8: 5'-nucleotidase (dGMP) | DGMP + H2O => Deoxyguanosine + Phosphate | cytosol | 3.1.3.5, 3.1.3.89 | k141_183_135 | -
NTPTP1: Nucleoside triphosphate tripolyhydrolase | DGTP + H2O => Deoxyguanosine + Inorganic triphosphate | cytosol | 3.1.5.1 | k141_97_92 | -
RNDR2b: Ribonucleoside-diphosphate reductase (GDP) (glutaredoxin) | GDP + Glutaredoxin (reduced) => DGDP + Glutaredoxin (oxidized) + H2O | cytosol | - | k141_183_19 and k141_183_20 | -
RNDR4: Ribonucleoside-diphosphate reductase (UDP) | Reduced thioredoxin + UDP => DUDP + H2O + Oxidized thioredoxin | cytosol | 1.17.4.1 | k141_1464_7 or k141_183_20 or (k141_183_19 and k141_183_20) | -
RNDR4b: Ribonucleoside-diphosphate reductase (UDP) (glutaredoxin) | Glutaredoxin (reduced) + UDP => DUDP + Glutaredoxin (oxidized) + H2O | cytosol | - | k141_183_19 and k141_183_20 | -
RNTR1: Ribonucleoside triphosphate reductase  ATP | ATP + Reduced thioredoxin => DATP + H2O + Oxidized thioredoxin | cytosol | 1.17.4.2 | k141_1464_7 or k141_1464_70 or (k141_1464_70 and k141_1464_71) | -
RNTR1c: Ribonucleoside-triphosphate reductase (ATP) (flavodoxin) | ATP + Flavodoxin (reduced) - obsolete => DATP + Flavodoxin (oxidized) - obsolete + H2O | cytosol | - | k141_1464_70 or (k141_1464_70 and k141_1464_71) | -
RNTR2: Ribonucleoside triphosphate reductase  GTP | GTP + Reduced thioredoxin => DGTP + H2O + Oxidized thioredoxin | cytosol | 1.17.4.2 | k141_1464_7 or k141_1464_70 or (k141_1464_70 and k141_1464_71) | -
RNTR2c: Ribonucleoside-triphosphate reductase (GTP) (flavodoxin) | Flavodoxin (reduced) - obsolete + GTP => DGTP + Flavodoxin (oxidized) - obsolete + H2O | cytosol | - | k141_1464_70 or (k141_1464_70 and k141_1464_71) | -

Genes: k141_1617_151, k141_183_102, k141_1464_392, k141_1464_368, k141_1464_372, k141_1527_89, k141_1612_10, k141_860_45, k141_183_152, k141_1612_18, k141_277_89, k141_97_41, k141_1617_89, k141_76_44, k141_598_160, k141_97_4, k141_97_3, k141_277_92, k141_1464_66, k141_87_2, k141_1643_18, k141_183_135, k141_1464_154, k141_183_117, k141_97_50, k141_97_49, k141_598_159, k141_76_36, k141_183_20, k141_1464_188, k141_97_92, k141_1464_367, k141_1464_7, k141_183_19, k141_1464_70, k141_1464_71, k141_183_164, k141_1643_77, k141_199_9, k141_860_76